Cardiolipin Biosynthesis CL(16:0/16:0/i-16:0/i-21:0) (SMP0223531)

Organism: Homo sapiens
Category: Metabolite Pathway / Metabolic

Summary
Cardiolipin (CL) is an important component of the inner mitochondrial membrane where it constitutes about 20% of the total lipid composition. It is essential for the optimal function of numerous enzymes that are involved in mitochondrial energy metabolism (Wikipedia). Cardiolipin biosynthesis occurs mainly in the mitochondria, but there also exists an alternative synthesis route for CDP-diacylglycerol that takes place in the endoplasmic reticulum. This second route may supplement this pathway. All membrane-localized enzymes are coloured dark green in the image. First, dihydroxyacetone phosphate (or glycerone phosphate) from glycolysis is used by the cytosolic enzyme glycerol-3-phosphate dehydrogenase [NAD(+)] to synthesize sn-glycerol 3-phosphate. Second, the mitochondrial outer membrane enzyme glycerol-3-phosphate acyltransferase esterifies an acyl-group to the sn-1 position of sn-glycerol 3-phosphate to form 1-acyl-sn-glycerol 3-phosphate (lysophosphatidic acid or LPA). Third, the enzyme 1-acyl-sn-glycerol-3-phosphate acyltransferase converts LPA into phosphatidic acid (PA or 1,2-diacyl-sn-glycerol 3-phosphate) by esterifying an acyl-group to the sn-2 position of the glycerol backbone. PA is then transferred to the inner mitochondrial membrane to continue cardiolipin synthesis. Fourth, magnesium-dependent phosphatidate cytidylyltransferase catalyzes the conversion of PA into CDP-diacylglycerol. Fifth, CDP-diacylglycerol--glycerol-3-phosphate 3-phosphatidyltransferase synthesizes phosphatidylglycerophosphate (PGP). Sixth, phosphatidylglycerophosphatase and protein-tyrosine phosphatase dephosphorylates PGP to form phosphatidylglycerol (PG). Last, cardiolipin synthase catalyzes the synthesis of cardiolipin by transferring a phosphatidyl group from a second CDP-diacylglycerol to PG. It requires a divalent metal cation cofactor.

Proteins
Glycerol-3-phosphate dehydrogenase [NAD(+)], cytoplasmic (GPD1, P21695); 1-Acyl-sn-glycerol-3-phosphate acyltransferase epsilon (AGPAT5, Q9NUQ2); Phosphatidate cytidylyltransferase 2 (CDS2, O95674); CDP-diacylglycerol--glycerol-3-phosphate 3-phosphatidyltransferase, mitochondrial (PGS1, Q32NB8); Phosphatidylglycerophosphatase and protein-tyrosine phosphatase 1 (PTPMT1, Q8WUK0); Cardiolipin synthase (CRLS1, Q9UJA2); Glycerol-3-phosphate acyltransferase

Genes in the diagram
GPAM

Metabolites
CDP-DG(14:0/14:0); CDP-DG(16:0/14:0); Coenzyme A; Cytidine monophosphate; Cytidine triphosphate; Dihydroxyacetone phosphate; Glycerol 3-phosphate; Hydrogen Ion; LysoPA(16:0/0:0); NAD; NADH; Oleoyl-CoA; PA(16:0/14:0); PG(16:0/16:0); PGP(16:0/14:0); Phosphate; Pyrophosphate; Tetradecanoyl-CoA ; Water

Reactions among these elements
1. Dihydroxyacetone phosphate + NADH => Glycerol 3-phosphate + NAD; enzyme: Glycerol-3-phosphate dehydrogenase [NAD(+)], cytoplasmic (GPD1)

References
PMID 16678169, PMID 21173190, PMID 22409430, PMID 18238778, PMID 24549054, PMID 7772607, PMID 14702039, PMID 17974005